Glucocorticoid biosynthesis in Homo sapiens
Subsystem of model_modified (SysBioChalmers/EnzymeConstrained_humanModels), a genome-scale metabolic model of Homo sapiens. It holds 3 reactions and 3 genes.

1. Steroid 17Alpha-Monooxygenase (HMR_1981), EC 1.14.99.9
   H+ + NADPH + O2 + progesterone → 17alpha-hydroxyprogesterone + H2O + NADP+  (cytosol)
   Genes: CYP17A1

2. HMR_1985, EC 1.14.99.-
   17alpha-hydroxyprogesterone + H+ + NADPH + O2 → 4-androstene-3,17-dione + acetate + H2O + NADP+  (cytosol)
   Genes: CYP17A1 or BCO2

3. Steroid 21-Monooxygenase (HMR_1988), EC 1.14.99.10
   17alpha-hydroxyprogesterone + H+ + NADPH + O2 → 11-deoxycortisol + H2O + NADP+  (cytosol)
   Genes: CYP21A2